EMBL GEMs Prevotella multisaccharivorax DSM 17128: Fatty Acid Degradation
Organism: Prevotella multisaccharivorax DSM 17128
3 reactions and 2 genes.
The model file names no subsystems; reactions are grouped by the subsystem or pathway that their identifiers have in BiGG, VMH, KEGG or MetaCyc, so a group may be only a fragment of its pathway.

1. Acyl-CoA dehydrogenase (butanoyl-CoA) (ACOAD1), EC 1.3.99.2
   Crotonoyl-CoA + H+ + NADH → Butanoyl-CoA + NAD+  (cytosol)
   Genes: WP_007575784.1

2. Acyl-CoA dehydrogenase (hexanoyl-CoA) (ACOAD2), EC 1.3.1.44
   H+ + Trans-Hex-2-enoyl-CoA + NADH → Hexanoyl-CoA (n-C6:0CoA) + NAD+  (cytosol)
   Genes: WP_007575784.1

3. Fatty acid  CoA ligase  tetradecanoate (FACOAL140)
   ATP + CoA + Tetradecanoate (n-C14:0) → AMP + Diphosphate + Tetradecanoyl-CoA (n-C14:0CoA)  (cytosol)
   Genes: WP_007572416.1